One subsystem of m_model (jdtibochab/coralme-models), a genome-scale metabolic model of an organism or community that the file does not name: 9 reactions and 13 genes.

1. ATP phosphoribosyltransferase, EC 2.4.2.17
   5-Phospho-alpha-D-ribose 1-diphosphate + ATP <=> Diphosphate + 1-(5-Phosphoribosyl)-ATP  (cytosol)
   Genes: B488_RS04805 or B488_RS00485 or B488_RS02875

2. Phosphoribosyl-ATP pyrophosphatase, EC 3.6.1.31
   H2O + 1-(5-Phosphoribosyl)-ATP => Diphosphate + 1-(5-Phosphoribosyl)-AMP + H+  (cytosol)
   Genes: B488_RS06620

3. Phosphoribosyl-AMP cyclohydrolase, EC 3.5.4.19
   H2O + 1-(5-Phosphoribosyl)-AMP => 1-(5-Phosphoribosyl)-5-[(5-phosphoribosylamino)methylideneamino]imidazole-4-carboxamide  (cytosol)
   Genes: B488_RS05060

4. 1-(5-phosphoribosyl)-5-[(5-phosphoribosylamino)methylideneamino)imidazole-4-carboxamide isomerase, EC 5.3.1.16
   1-(5-Phosphoribosyl)-5-[(5-phosphoribosylamino)methylideneamino]imidazole-4-carboxamide => 5-[(5-phospho-1-deoxyribulos-1-ylamino)methylideneamino]-1-(5-phosphoribosyl)imidazole-4-carboxamide  (cytosol)
   Genes: B488_RS06610

5. Imidazole-glycerol-3-phosphate synthase, EC 2.4.2.-, 4.1.3.-, 4.3.2.
   5-[(5-phospho-1-deoxyribulos-1-ylamino)methylideneamino]-1-(5-phosphoribosyl)imidazole-4-carboxamide + L-Glutamine => 5-Amino-1-(5-Phospho-D-ribosyl)imidazole-4-carboxamide + L-Glutamate + D-erythro-1-(Imidazol-4-yl)glycerol 3-phosphate + H+  (cytosol)
   Genes: B488_RS06615

6. Imidazoleglycerol-phosphate dehydratase, EC 4.2.1.19
   D-erythro-1-(Imidazol-4-yl)glycerol 3-phosphate => H2O + 3-(Imidazol-4-yl)-2-oxopropyl phosphate  (cytosol)
   Genes: B488_RS06600

7. Histidinol-phosphate transaminase, EC 2.6.1.9
   L-Glutamate + 3-(Imidazol-4-yl)-2-oxopropyl phosphate <=> L-Histidinol phosphate + 2-Oxoglutarate  (cytosol)
   Genes: B488_RS05475

8. Histidinol-phosphatase, EC 3.1.3.15
   L-Histidinol phosphate + H2O => L-Histidinol + Phosphate  (cytosol)
   Genes: B488_RS05420

9. Histidinol dehydrogenase, EC 1.1.1.23
   L-Histidinol + H2O + 2 NAD+ => L-Histidine + 3 H+ + 2 NADH  (cytosol)
   Genes: B488_RS04810 or B488_RS05115 or B488_RS03725

Subsystem: Histidine Metabolism